Reactions with no subsystem in Psychromonas ingrahamii 37 (part 1 of 2)
Subsystem of KBase model GCF_000015285.1, a genome-scale metabolic model of Psychromonas ingrahamii 37. It holds 223 reactions and 197 genes.

reaction | equation | compartment | EC | gene rule | PMID
palmitoyl-lipoteichoic acid synthesis (n=24), linked, glucose substituted | 24 UDP-glucose + Palmitoyllipoteichoic acid (n=24), linked, unsubstituted <-> 24 UDP + Palmitoyllipoteichoic acid (n=24), linked, glucose substituted | cytosol | 2.4.1.52 | PING_RS02320 and PING_RS02395 | -
FACOAL160(ISO) | ATP + CoA + fa6 -> PPi + AMP + fa6coa | cytosol | 6.2.1.3 | PING_RS05385 and PING_RS05060 and PING_RS13455 | -
isohexadecanoyl-1-acylglycerol-3-phosphate O-acyltransferase | fa6coa + 1-isohexadecanoyl-sn-glycerol 3-phosphate -> CoA + H+ + 1,2-diisohexadecanoyl-sn-glycerol 3-phosphate | cytosol | 2.3.1.51 | PING_RS15800 and PING_RS04545 | -
isohexadecanoyl-phosphatidate cytidylyltransferase | CTP + 1,2-diisohexadecanoyl-sn-glycerol 3-phosphate <-> PPi + H+ + CDP-1,2-diisohexadecanoylglycerol | cytosol | 2.7.7.41 | PING_RS15305 | -
isohexadecanoyl-CDPdiacylglycerol-serine O-phosphatidyltransferase | L-Serine + CDP-1,2-diisohexadecanoylglycerol -> CMP + 2 H+ + Diisohexadecanoylphosphatidylserine | cytosol | 2.7.8.8 | PING_RS10250 | -
isohexadecanoyl-phosphatidylserine decarboxylase | 2 H+ + Diisohexadecanoylphosphatidylserine <-> CO2 + Diisohexadecanoylphosphatidylethanolamine | cytosol | 4.1.1.65 | PING_RS17225 | -
isohexadecanoyl-CDPdiacylglycerol:sn-glycerol-3-phosphate 3-phosphatidyltransferase | Glycerol-3-phosphate + CDP-1,2-diisohexadecanoylglycerol <-> CMP + Diisohexadecanoylphosphatidylglycerophosphate | cytosol | 2.7.8.5 | PING_RS06325 | -
isohexadecanoyl-Diacylglycerol kinase | ATP + 1,2-Diisohexadecanoyl-sn-glycerol <-> ADP + 1,2-diisohexadecanoyl-sn-glycerol 3-phosphate | cytosol | 2.7.1.107 | PING_RS01025 and PING_RS08970 | -
isohexadecanoyl-glycerol-3-phosphate O-acyltransferase | Glycerol-3-phosphate + fa6coa -> CoA + 1-isohexadecanoyl-sn-glycerol 3-phosphate | cytosol | 2.3.1.15 | PING_RS01030 or (PING_RS00915 and PING_RS05755) | -
14-methyl-pentadecanoyl-ACP:[acyl-carrier-protein] transferase | CoA + 2 H+ + 14-methyl-pentadecanoyl-ACP <-> fa6coa + ACP | cytosol | 2.3.1.0 | PING_RS18845 and PING_RS05765 | -
[Acyl-carrier-protein] acetyltransferase | CoA + Myristoyl-ACP <-> Myristoyl-CoA + ACP | cytosol | - | PING_RS18845 and PING_RS05765 | -
myristoyl-glycerol-3-phosphate O-acyltransferase | Glycerol-3-phosphate + Myristoyl-CoA -> CoA + 1-tetradecanoyl-sn-glycerol 3-phosphate | cytosol | 2.3.1.15 | PING_RS01030 or (PING_RS00915 and PING_RS05755) | -
myristoyl-1-acylglycerol-3-phosphate O-acyltransferase | H+ + Myristoyl-CoA + 1-tetradecanoyl-sn-glycerol 3-phosphate -> CoA + 1,2-ditetradecanoyl-sn-glycerol 3-phosphate | cytosol | 2.3.1.51 | PING_RS15800 and PING_RS04545 | -
stearyl-ACP:[acyl-carrier-protein] transferase | CoA + H+ + Octodecanoyl-ACP <-> strcoa + ACP | cytosol | 2.3.1.3 | PING_RS18845 and PING_RS05765 | -
stearoyl-1-acylglycerol-3-phosphate O-acyltransferase | H+ + strcoa + 1-octadecanoyl-sn-glycerol 3-phosphate -> CoA + 1,2-dioctadecanoyl-sn-glycerol 3-phosphate | cytosol | 2.3.1.51 | PING_RS15800 and PING_RS04545 | -
13-methyl-tetra-decanoyl-ACP:[acyl-carrier-protein] transferase | CoA + 2 H+ + 13-methyl-tetra-decanoyl-ACP <-> fa3coa + ACP | cytosol | 2.3.1.0 | PING_RS18845 and PING_RS05765 | -
isopentadecanoyl-glycerol-3-phosphate O-acyltransferase | Glycerol-3-phosphate + fa3coa -> CoA + 1-isopentadecanoyl-sn-glycerol 3-phosphate | cytosol | 2.3.1.15 | PING_RS01030 or (PING_RS00915 and PING_RS05755) | -
isopentadecanoyl-1-acylglycerol-3-phosphate O-acyltransferase | fa3coa + 1-isopentadecanoyl-sn-glycerol 3-phosphate -> CoA + H+ + 1,2-diisopentadecanoyl-sn-glycerol 3-phosphate | cytosol | 2.3.1.51 | PING_RS15800 and PING_RS04545 | -
isopentadecanoyl-Diacylglycerol kinase | ATP + 1,2-Diisopentadecanoyl-sn-glycerol <-> ADP + 1,2-diisopentadecanoyl-sn-glycerol 3-phosphate | cytosol | 2.7.1.107 | PING_RS01025 and PING_RS08970 | -
isopentadecanoyl-phosphatidate cytidylyltransferase | CTP + 1,2-diisopentadecanoyl-sn-glycerol 3-phosphate <-> PPi + H+ + CDP-1,2-diisopentadecanoylglycerol | cytosol | 2.7.7.41 | PING_RS15305 | -
isopentadecanoyl-CDPdiacylglycerol:sn-glycerol-3-phosphate 3-phosphatidyltransferase | Glycerol-3-phosphate + CDP-1,2-diisopentadecanoylglycerol <-> CMP + Diisopentadecanoylphosphatidylglycerophosphate | cytosol | 2.7.8.5 | PING_RS06325 | -
isopentadecanoyl-CDPdiacylglycerol-serine O-phosphatidyltransferase | L-Serine + CDP-1,2-diisopentadecanoylglycerol -> CMP + 2 H+ + Diisopentadecanoylphosphatidylserine | cytosol | 2.7.8.8 | PING_RS10250 | -
isopentadecanoyl-phosphatidylserine decarboxylase | 2 H+ + Diisopentadecanoylphosphatidylserine <-> CO2 + Diisopentadecanoylphosphatidylethanolamine | cytosol | 4.1.1.65 | PING_RS17225 | -
2-methylbutanoyl-CoA:[acyl-carrier-protein] transferase | 2-Methylbutyryl-CoA + ACP <-> CoA + H+ + 2-methylbutyryl-ACP | cytosol | 2.3.1.0 | PING_RS18845 and PING_RS05765 | -
4-methyl-3-oxo-hexanoyl-ACP:malonyl-[acyl-carrier-protein] C-acyltransferase (decarboxylating) | Malonyl-acyl-carrierprotein- + 2-methylbutyryl-ACP -> CO2 + ACP + 4-methyl-3-oxo-hexanoyl-ACP | cytosol | 2.3.1.0 | PING_RS05780 and PING_RS05760 | -
2-methylpropionyl-CoA:[acyl-carrier-protein] transferase | Isobutyryl-CoA + ACP <-> CoA + H+ + isobutyryl-ACP | cytosol | 2.3.1.0 | PING_RS18845 and PING_RS05765 | -
2-methylpropionyl-ACP:malonyl-[acyl-carrier-protein] C-acyltransferase (decarboxylating) | Malonyl-acyl-carrierprotein- + isobutyryl-ACP -> CO2 + ACP + 4-methyl-3-oxo-pentanoyl-ACP | cytosol | 2.3.1.0 | PING_RS05780 and PING_RS05760 | -
14-methyl-hexa-decanoyl-ACP:[acyl-carrier-protein] transferase | CoA + 2 H+ + 14-methyl-hexa-decanoyl-ACP <-> fa12coa + ACP | cytosol | 2.3.1.0 | PING_RS18845 and PING_RS05765 | -
anteisoheptadecanoyl-1-acylglycerol-3-phosphate O-acyltransferase | fa12coa + 1-anteisoheptadecanoyl-sn-glycerol 3-phosphate -> CoA + H+ + 1,2-dianteisoheptadecanoyl-sn-glycerol 3-phosphate | cytosol | 2.3.1.51 | PING_RS15800 and PING_RS04545 | -
anteisoheptadecanoyl-Diacylglycerol kinase | ATP + 1,2-Dianteisoheptadecanoyl-sn-glycerol <-> ADP + 1,2-dianteisoheptadecanoyl-sn-glycerol 3-phosphate | cytosol | 2.7.1.107 | PING_RS01025 and PING_RS08970 | -
anteisoheptadecanoyl-phosphatidate cytidylyltransferase | CTP + 1,2-dianteisoheptadecanoyl-sn-glycerol 3-phosphate <-> PPi + H+ + CDP-1,2-dianteisoheptadecanoylglycerol | cytosol | 2.7.7.41 | PING_RS15305 | -
anteisoheptadecanoyl-CDPdiacylglycerol-serine O-phosphatidyltransferase | L-Serine + CDP-1,2-dianteisoheptadecanoylglycerol -> CMP + 2 H+ + Dianteisoheptadecanoylphosphatidylserine | cytosol | 2.7.8.8 | PING_RS10250 | -
anteisoheptadecanoyl-phosphatidylserine decarboxylase | 2 H+ + Dianteisoheptadecanoylphosphatidylserine <-> CO2 + Dianteisoheptadecanoylphosphatidylethanolamine | cytosol | 4.1.1.65 | PING_RS17225 | -
GramNegativeBiomass auto biomass | 35.5403 H2O + 40.1102 ATP + 0.00309647 NAD + 0.00309647 NADP + 0.00309647 CoA + 0.00309647 FAD + 0.00309647 Pyridoxal phosphate + 0.00309647 S-Adenosyl-L-methionine + 0.219088 L-Glutamate + 0.00309647 Heme + 0.00309647 Mn2+ + 0.50987 Glycine + 0.00309647 Zn2+ + 0.427934 L-Alanine + 0.135407 GTP + 0.285438 L-Lysine + 0.200831 L-Aspartate + 0.00309647 GSH + 0.00309647 Sulfate + 0.246697 L-Arginine + 0.0841036 CTP + 0.219088 L-Glutamine + 0.179456 L-Serine + 0.00309647 TPP + 0.00309647 Cu2+ + 0.127801 L-Methionine + 0.0908319 UTP + 0.00309647 Ca2+ + 0.0472019 L-Tryptophan + 0.154519 L-Phenylalanine + 0.120677 L-Tyrosine + 0.0761465 L-Cysteine + 0.00309647 Tetrahydrofolate + 0.00309647 Cl- + 0.375389 L-Leucine + 0.0191947 dATP + 0.00309647 Putrescine + 0.0792636 L-Histidine + 0.184355 L-Proline + 0.200831 L-Asparagine + 0.00309647 Co2+ + 0.352233 L-Valine + 0.211073 L-Threonine + 0.00309647 Calomide + 0.00309647 10-Formyltetrahydrofolate + 0.00309647 K+ + 0.00309647 Riboflavin + 0.0128499 dGTP + 0.00309647 Mg + 0.00309647 Spermidine + 0.241799 L-Isoleucine + 0.00309647 5-Methyltetrahydrofolate + 0.0128499 dCTP + 0.0191947 TTP + 0.00309647 Siroheme + 0.0250106 Bactoprenyl diphosphate + 0.00309647 Fe2+ + 0.00309647 fe3 + 0.00309647 ACP + 0.00309647 2-Demethylmenaquinone 8 + 0.0250106 core oligosaccharide lipid A + 0.00309647 Menaquinone 8 + 0.010648 phosphatidylethanolamine dioctadecanoyl + 0.010648 Phosphatidylglycerol dioctadecanoyl + 0.00309647 Ubiquinone-8 + 0.0250106 Peptidoglycan polymer (n subunits) + 0.010648 Diisoheptadecanoylphosphatidylethanolamine + 0.010648 Dianteisoheptadecanoylphosphatidylethanolamine + 0.010648 Diisoheptadecanoylphosphatidylglycerol + 0.010648 Dianteisoheptadecanoylphosphatidylglycerol + 0.010648 Stearoylcardiolipin (B. subtilis) + 0.010648 Isoheptadecanoylcardiolipin (B. subtilis) + 0.010648 Anteisoheptadecanoylcardiolipin (B. subtilis) + Protein biosynthesis + DNA replication + RNA transcription -> 40 ADP + 39.9969 Phosphate + 0.484607 PPi + 40 H+ + 0.00309647 Dimethylbenzimidazole + 0.00309647 Cobinamide + Biomass + 0.00309647 apo-ACP + 0.0250106 Peptidoglycan polymer (n-1 subunits) | cytosol | - | - | -
Teichoic acid (glucose substituted) export | Prenol-45n teichoic acid-glucose substituted + Peptidoglycan polymer (n-1 subunits) <-> H+ + Undecaprenylphosphate + glycerol teichoic acid (n=45), linked, glucose substituted | cytosol | 3.6.3.40 | PING_RS05460 | -
Teichoic acid (unsubstituted) export | Prenol-45n teichoic acid + Peptidoglycan polymer (n-1 subunits) <-> H+ + Undecaprenylphosphate + glycerol teichoic acid (n=45), linked, unsubstituted | cytosol | 3.6.3.40 | PING_RS05460 | -
Teichoic acid (D-alanine substituted) export | Prenol-45n teichoic acid-alanine substituted + Peptidoglycan polymer (n-1 subunits) <-> H+ + Undecaprenylphosphate + glycerol teichoic acid (n=45), linked, D-ala substituted | cytosol | 3.6.3.40 | PING_RS05460 | -
Peptidoglycan subunit synthesis | Undecaprenyl-diphospho-N-acetylmuramoyl--N-acetylglucosamine-L-ala-D-glu-meso-2-6-diaminopimeloyl-D-ala-D-ala + Peptidoglycan polymer (n-1 subunits) <-> Bactoprenyl diphosphate + Peptidoglycan polymer (n subunits) | cytosol | - | PING_RS11165 and PING_RS00845 | -
anteisoheptadecanoyl-CDPdiacylglycerol:sn-glycerol-3-phosphate 3-phosphatidyltransferase | Glycerol-3-phosphate + CDP-1,2-dianteisoheptadecanoylglycerol <-> CMP + Dianteisoheptadecanoylphosphatidylglycerophosphate | cytosol | 2.7.8.5 | PING_RS06325 | -
anteisoheptadecanoyl-Phosphatidylglycerophosphate phosphohydrolase | H2O + Dianteisoheptadecanoylphosphatidylglycerophosphate -> Phosphate + H+ + Dianteisoheptadecanoylphosphatidylglycerol | cytosol | 3.1.3.27 | - | -
anteisoheptadecanoyl-cardiolipin synthase | 2 Dianteisoheptadecanoylphosphatidylglycerol <-> Glycerol + Anteisoheptadecanoylcardiolipin (B. subtilis) | cytosol | - | PING_RS17110 and PING_RS12660 | -
stearoyl-cardiolipin synthase | 2 Phosphatidylglycerol dioctadecanoyl <-> Glycerol + Stearoylcardiolipin (B. subtilis) | cytosol | - | PING_RS17110 and PING_RS12660 | -
isoheptadecanoyl-cardiolipin synthase | 2 Diisoheptadecanoylphosphatidylglycerol <-> Glycerol + Isoheptadecanoylcardiolipin (B. subtilis) | cytosol | - | PING_RS17110 and PING_RS12660 | -
myristoyl-cardiolipin synthase | 2 Phosphatidylglycerol ditetradecanoyl <-> Glycerol + Myristoylcardiolipin (B. subtilis) | cytosol | - | PING_RS17110 and PING_RS12660 | -
isohexadecanoyl-cardiolipin synthase | 2 Diisohexadecanoylphosphatidylglycerol <-> Glycerol + Isohexadecanoylcardiolipin (B. subtilis) | cytosol | - | PING_RS17110 and PING_RS12660 | -
isopentadecanoyl-cardiolipin synthase | 2 Diisopentadecanoylphosphatidylglycerol <-> Glycerol + Isopentadecanoylcardiolipin (B. subtilis) | cytosol | - | PING_RS17110 and PING_RS12660 | -
palmitoyl-cardiolipin synthase | 2 Phosphatidylglycerol dihexadecanoyl <-> Glycerol + Palmitoylcardiolipin (B. subtilis) | cytosol | - | PING_RS17110 and PING_RS12660 | -
isotetradecanoyl-cardiolipin synthase | 2 Diisotetradecanoylphosphatidylglycerol <-> Glycerol + Isotetradecanoylcardiolipin (B. subtilis) | cytosol | - | PING_RS17110 and PING_RS12660 | -
anteisopentadecanoyl-cardiolipin synthase | 2 Dianteisopentadecanoylphosphatidylglycerol <-> Glycerol + Anteisopentadecanoylcardiolipin (B. subtilis) | cytosol | - | PING_RS17110 and PING_RS12660 | -
anteisoheptadecanoyl-glycerol-3-phosphate O-acyltransferase | Glycerol-3-phosphate + fa12coa -> CoA + 1-anteisoheptadecanoyl-sn-glycerol 3-phosphate | cytosol | 2.3.1.15 | PING_RS01030 or (PING_RS00915 and PING_RS05755) | -
12-methyl-tetra-decanoyl-ACP:[acyl-carrier-protein] transferase | CoA + 2 H+ + 12-methyl-tetra-decanoyl-ACP <-> fa4coa + ACP | cytosol | 2.3.1.0 | PING_RS18845 and PING_RS05765 | -
anteisopentadecanoyl-glycerol-3-phosphate O-acyltransferase | Glycerol-3-phosphate + fa4coa -> CoA + 1-anteisopentadecanoyl-sn-glycerol 3-phosphate | cytosol | 2.3.1.15 | PING_RS01030 or (PING_RS00915 and PING_RS05755) | -
anteisopentadecanoyl-1-acylglycerol-3-phosphate O-acyltransferase | fa4coa + 1-anteisopentadecanoyl-sn-glycerol 3-phosphate -> CoA + H+ + 1,2-dianteisopentadecanoyl-sn-glycerol 3-phosphate | cytosol | 2.3.1.51 | PING_RS15800 and PING_RS04545 | -
anteisopentadecanoyl-phosphatidate cytidylyltransferase | CTP + 1,2-dianteisopentadecanoyl-sn-glycerol 3-phosphate <-> PPi + H+ + CDP-1,2-dianteisopentadecanoylglycerol | cytosol | 2.7.7.41 | PING_RS15305 | -
anteisopentadecanoyl-CDPdiacylglycerol-serine O-phosphatidyltransferase | L-Serine + CDP-1,2-dianteisopentadecanoylglycerol -> CMP + 2 H+ + Dianteisopentadecanoylphosphatidylserine | cytosol | 2.7.8.8 | PING_RS10250 | -
anteisopentadecanoyl-phosphatidylserine decarboxylase | 2 H+ + Dianteisopentadecanoylphosphatidylserine <-> CO2 + Dianteisopentadecanoylphosphatidylethanolamine | cytosol | 4.1.1.65 | PING_RS17225 | -
anteisopentadecanoyl-CDPdiacylglycerol:sn-glycerol-3-phosphate 3-phosphatidyltransferase | Glycerol-3-phosphate + CDP-1,2-dianteisopentadecanoylglycerol <-> CMP + Dianteisopentadecanoylphosphatidylglycerophosphate | cytosol | 2.7.8.5 | PING_RS06325 | -
anteisopentadecanoyl-Diacylglycerol kinase | ATP + 1,2-Dianteisopentadecanoyl-sn-glycerol <-> ADP + 1,2-dianteisopentadecanoyl-sn-glycerol 3-phosphate | cytosol | 2.7.1.107 | PING_RS01025 and PING_RS08970 | -
12-methyl-tridecanoyl-ACP:[acyl-carrier-protein] transferase | CoA + 2 H+ + 12-methyl-tridecanoyl-ACP <-> fa1coa + ACP | cytosol | 2.3.1.0 | PING_RS18845 and PING_RS05765 | -
isotetradecanoyl-1-acylglycerol-3-phosphate O-acyltransferase | fa1coa + 1-isotetradecanoyl-sn-glycerol 3-phosphate -> CoA + H+ + 1,2-diisotetradecanoyl-sn-glycerol 3-phosphate | cytosol | 2.3.1.51 | PING_RS15800 and PING_RS04545 | -
isotetradecanoyl-phosphatidate cytidylyltransferase | CTP + 1,2-diisotetradecanoyl-sn-glycerol 3-phosphate <-> PPi + H+ + CDP-1,2-diisotetradecanoylglycerol | cytosol | 2.7.7.41 | PING_RS15305 | -
isotetradecanoyl-CDPdiacylglycerol-serine O-phosphatidyltransferase | L-Serine + CDP-1,2-diisotetradecanoylglycerol -> CMP + 2 H+ + Diisotetradecanoylphosphatidylserine | cytosol | 2.7.8.8 | PING_RS10250 | -
isotetradecanoyl-phosphatidylserine decarboxylase | 2 H+ + Diisotetradecanoylphosphatidylserine <-> CO2 + Diisotetradecanoylphosphatidylethanolamine | cytosol | 4.1.1.65 | PING_RS17225 | -
isotetradecanoyl-CDPdiacylglycerol:sn-glycerol-3-phosphate 3-phosphatidyltransferase | Glycerol-3-phosphate + CDP-1,2-diisotetradecanoylglycerol <-> CMP + Diisotetradecanoylphosphatidylglycerophosphate | cytosol | 2.7.8.5 | PING_RS06325 | -
isotetradecanoyl-Diacylglycerol kinase | ATP + 1,2-Diisotetradecanoyl-sn-glycerol <-> ADP + 1,2-diisotetradecanoyl-sn-glycerol 3-phosphate | cytosol | 2.7.1.107 | PING_RS01025 and PING_RS08970 | -
isotetradecanoyl-glycerol-3-phosphate O-acyltransferase | Glycerol-3-phosphate + fa1coa -> CoA + 1-isotetradecanoyl-sn-glycerol 3-phosphate | cytosol | 2.3.1.15 | PING_RS01030 or (PING_RS00915 and PING_RS05755) | -
15-methyl-hexa-decanoyl-ACP:[acyl-carrier-protein] transferase | CoA + 2 H+ + 15-methyl-hexa-decanoyl-ACP <-> fa11coa + ACP | cytosol | 2.3.1.0 | PING_RS18845 and PING_RS05765 | -
isoheptadecanoyl-glycerol-3-phosphate O-acyltransferase | Glycerol-3-phosphate + fa11coa -> CoA + 1-isoheptadecanoyl-sn-glycerol 3-phosphate | cytosol | 2.3.1.15 | PING_RS01030 or (PING_RS00915 and PING_RS05755) | -
isoheptadecanoyl-1-acylglycerol-3-phosphate O-acyltransferase | fa11coa + 1-isoheptadecanoyl-sn-glycerol 3-phosphate -> CoA + H+ + 1,2-diisoheptadecanoyl-sn-glycerol 3-phosphate | cytosol | 2.3.1.51 | PING_RS15800 and PING_RS04545 | -
isoheptadecanoyl-Diacylglycerol kinase | ATP + 1,2-Diisoheptadecanoyl-sn-glycerol <-> ADP + 1,2-diisoheptadecanoyl-sn-glycerol 3-phosphate | cytosol | 2.7.1.107 | PING_RS01025 and PING_RS08970 | -
isoheptadecanoyl-phosphatidate cytidylyltransferase | CTP + 1,2-diisoheptadecanoyl-sn-glycerol 3-phosphate <-> PPi + H+ + CDP-1,2-diisoheptadecanoylglycerol | cytosol | 2.7.7.41 | PING_RS15305 | -
isoheptadecanoyl-CDPdiacylglycerol-serine O-phosphatidyltransferase | L-Serine + CDP-1,2-diisoheptadecanoylglycerol -> CMP + 2 H+ + Diisoheptadecanoylphosphatidylserine | cytosol | 2.7.8.8 | PING_RS10250 | -
isoheptadecanoyl-phosphatidylserine decarboxylase | 2 H+ + Diisoheptadecanoylphosphatidylserine <-> CO2 + Diisoheptadecanoylphosphatidylethanolamine | cytosol | 4.1.1.65 | PING_RS17225 | -
isoheptadecanoyl-CDPdiacylglycerol:sn-glycerol-3-phosphate 3-phosphatidyltransferase | Glycerol-3-phosphate + CDP-1,2-diisoheptadecanoylglycerol <-> CMP + Diisoheptadecanoylphosphatidylglycerophosphate | cytosol | 2.7.8.5 | PING_RS06325 | -
isoheptadecanoyl-Phosphatidylglycerophosphate phosphohydrolase | H2O + Diisoheptadecanoylphosphatidylglycerophosphate -> Phosphate + H+ + Diisoheptadecanoylphosphatidylglycerol | cytosol | 3.1.3.27 | - | -
3-methylbutanoyl-CoA:[acyl-carrier-protein] transferase | Isovaleryl-CoA + ACP <-> CoA + H+ + isovaleryl-ACP | cytosol | 2.3.1.0 | PING_RS18845 and PING_RS05765 | -
3-methylbutanoyl-ACP:malonyl-[acyl-carrier-protein] C-acyltransferase (decarboxylating) | Malonyl-acyl-carrierprotein- + isovaleryl-ACP -> CO2 + ACP + 5-methyl-3-oxo-hexanoyl-ACP | cytosol | 2.3.1.0 | PING_RS05780 and PING_RS05760 | -
5-methyl-3-oxo-hexanoyl-ACP:NADP+ oxidoreductase | NADPH + H+ + 5-methyl-3-oxo-hexanoyl-ACP <-> NADP + 5-methyl-3-hydroxy-hexanoyl-ACP | cytosol | 1.1.1.0 | PING_RS05770 | -
5-methyl-3-hydroxy-hexanoyl-ACP hydro-lyase | 5-methyl-3-hydroxy-hexanoyl-ACP -> H2O + 5-methyl-trans-hex-2-enoyl-ACP | cytosol | 4.2.1.0 | - | -
5-methyl-trans-hex-2-enoyl-ACP:NADP+ oxidoreductase (A-specific) | NADPH + H+ + 5-methyl-trans-hex-2-enoyl-ACP -> NADP + 5-methyl-hexanoyl-ACP | cytosol | 1.3.1.0 | - | -
5-methyl-hexanoyl-ACP:malonyl-[acyl-carrier-protein] C-acyltransferase (decarboxylating) | Malonyl-acyl-carrierprotein- + 5-methyl-hexanoyl-ACP -> CO2 + ACP + 7-methyl-3-oxo-octanoyl-ACP | cytosol | 2.3.1.0 | PING_RS05780 and PING_RS05760 | -
7-methyl-3-oxo-octanoyl-ACP:NADP+ oxidoreductase | NADPH + H+ + 7-methyl-3-oxo-octanoyl-ACP <-> NADP + 7-methyl-3-hydroxy-octanoyl-ACP | cytosol | 1.1.1.0 | PING_RS05770 | -
7-methyl-3-hydroxy-octanoyl-ACP hydro-lyase | 7-methyl-3-hydroxy-octanoyl-ACP -> H2O + 7-methyl-trans-oct-2-enoyl-ACP | cytosol | 4.2.1.0 | - | -
7-methyl-trans-oct-2-enoyl-ACP:NAD+ oxidoreductase (A-specific) | NADH + H+ + 7-methyl-trans-oct-2-enoyl-ACP -> NAD + 7-methyl-octanoyl-ACP | cytosol | 1.3.1.0 | - | -
7-methyl-octanoyl-ACP:malonyl-[acyl-carrier-protein] C-acyltransferase (decarboxylating) | Malonyl-acyl-carrierprotein- + 7-methyl-octanoyl-ACP -> CO2 + ACP + 9-methyl-3-oxo-decanoyl-ACP | cytosol | 2.3.1.0 | PING_RS05780 and PING_RS05760 | -
9-methyl-3-oxo-decanoyl-ACP:NADP+ oxidoreductase | NADPH + H+ + 9-methyl-3-oxo-decanoyl-ACP <-> NADP + 9-methyl-3-hydroxy-decanoyl-ACP | cytosol | 1.1.1.0 | PING_RS05770 | -
9-methyl-3-hydroxy-decanoyl-ACP hydro-lyase | 9-methyl-3-hydroxy-decanoyl-ACP -> H2O + 9-methyl-trans-dec-2-enoyl-ACP | cytosol | 4.2.1.0 | - | -
9-methyl-trans-dec-2-enoyl-ACP:NAD+ oxidoreductase (A-specific) | NADH + H+ + 9-methyl-trans-dec-2-enoyl-ACP -> NAD + 9-methyl-decanoyl-ACP | cytosol | 1.3.1.0 | - | -
9-methyl-decanoyl-ACP:malonyl-[acyl-carrier-protein] C-acyltransferase (decarboxylating) | Malonyl-acyl-carrierprotein- + 9-methyl-decanoyl-ACP -> CO2 + ACP + 11-methyl-3-oxo-dodecanoyl-ACP | cytosol | 2.3.1.0 | PING_RS05780 and PING_RS05760 | -
11-methyl-3-oxo-dodecanoyl-ACP:NADP+ oxidoreductase | NADPH + H+ + 11-methyl-3-oxo-dodecanoyl-ACP <-> NADP + 11-methyl-3-hydroxy-dodecanoyl-ACP | cytosol | 1.1.1.0 | PING_RS05770 | -
11-methyl-3-hydroxy-dodecanoyl-ACP hydro-lyase | 11-methyl-3-hydroxy-dodecanoyl-ACP -> H2O + 11-methyl-trans-dodec-2-enoyl-ACP | cytosol | 4.2.1.0 | - | -
11-methyl-trans-dodec-2-enoyl-ACP:NAD+ oxidoreductase (A-specific) | NADH + H+ + 11-methyl-trans-dodec-2-enoyl-ACP -> NAD + 11-methyl-dodecanoyl-ACP | cytosol | 1.3.1.0 | - | -
11-methyl-dodecanoyl-ACP:malonyl-[acyl-carrier-protein] C-acyltransferase (decarboxylating) | Malonyl-acyl-carrierprotein- + 11-methyl-dodecanoyl-ACP -> CO2 + ACP + 13-methyl-3-oxo-tetra-decanoyl-ACP | cytosol | 2.3.1.0 | PING_RS05780 and PING_RS05760 | -
13-methyl-3-oxo-tetra-decanoyl-ACP:NADP+ oxidoreductase | NADPH + H+ + 13-methyl-3-oxo-tetra-decanoyl-ACP <-> NADP + 13-methyl-3-hydroxy-tetra-decanoyl-ACP | cytosol | 1.1.1.0 | PING_RS05770 | -
13-methyl-3-hydroxy-tetra-decanoyl-ACP hydro-lyase | 13-methyl-3-hydroxy-tetra-decanoyl-ACP -> H2O + 13-methyl-trans-tetra-dec-2-enoyl-ACP | cytosol | 4.2.1.0 | - | -
13-methyl-trans-tetra-dec-2-enoyl-ACP:NAD+ oxidoreductase (A-specific) | NADH + H+ + 13-methyl-trans-tetra-dec-2-enoyl-ACP -> NAD + 13-methyl-tetra-decanoyl-ACP | cytosol | 1.3.1.0 | - | -
13-methyl-tetra-decanoyl-ACP:malonyl-[acyl-carrier-protein] C-acyltransferase (decarboxylating) | Malonyl-acyl-carrierprotein- + 13-methyl-tetra-decanoyl-ACP -> CO2 + ACP + 15-methyl-3-oxo-hexa-decanoyl-ACP | cytosol | 2.3.1.0 | PING_RS05780 and PING_RS05760 | -
15-methyl-3-oxo-hexa-decanoyl-ACP:NADP+ oxidoreductase | NADPH + H+ + 15-methyl-3-oxo-hexa-decanoyl-ACP <-> NADP + 15-methyl-3-hydroxy-hexa-decanoyl-ACP | cytosol | 1.1.1.0 | PING_RS05770 | -
15-methyl-3-hydroxy-hexa-decanoyl-ACP hydro-lyase | 15-methyl-3-hydroxy-hexa-decanoyl-ACP -> H2O + 15-methyl-trans-hexa-dec-2-enoyl-ACP | cytosol | 4.2.1.0 | - | -
15-methyl-trans-hexa-dec-2-enoyl-ACP:NADP+ oxidoreductase (A-specific) | NADPH + H+ + 15-methyl-trans-hexa-dec-2-enoyl-ACP -> NADP + 15-methyl-hexa-decanoyl-ACP | cytosol | 1.3.1.0 | - | -
4-methyl-3-oxo-pentanoyl-ACP:NADP+ oxidoreductase | NADPH + H+ + 4-methyl-3-oxo-pentanoyl-ACP <-> NADP + 4-methyl-3-hydroxy-pentanoyl-ACP | cytosol | 1.1.1.0 | PING_RS05770 | -
4-methyl-3-oxo-hexanoyl-ACP:NADP+ oxidoreductase | NADPH + H+ + 4-methyl-3-oxo-hexanoyl-ACP <-> NADP + 4-methyl-3-hydroxy-hexanoyl-ACP | cytosol | 1.1.1.0 | PING_RS05770 | -
4-methyl-3-hydroxy-hexanoyl-ACP hydro-lyase | 4-methyl-3-hydroxy-hexanoyl-ACP -> H2O + 4-methyl-trans-hex-2-enoyl-ACP | cytosol | 4.2.1.0 | - | -
4-methyl-trans-hex-2-enoyl-ACP:NADP+ oxidoreductase (A-specific) | NADPH + H+ + 4-methyl-trans-hex-2-enoyl-ACP -> NADP + 4-methyl-hexanoyl-ACP | cytosol | 1.3.1.0 | - | -
4-methyl-hexanoyl-ACP:malonyl-[acyl-carrier-protein] C-acyltransferase (decarboxylating) | Malonyl-acyl-carrierprotein- + 4-methyl-hexanoyl-ACP -> CO2 + ACP + 6-methyl-3-oxo-octanoyl-ACP | cytosol | 2.3.1.0 | PING_RS05780 and PING_RS05760 | -
6-methyl-3-oxo-octanoyl-ACP:NADP+ oxidoreductase | NADPH + H+ + 6-methyl-3-oxo-octanoyl-ACP <-> NADP + 6-methyl-3-hydroxy-octanoyl-ACP | cytosol | 1.1.1.0 | PING_RS05770 | -
6-methyl-3-hydroxy-octanoyl-ACP hydro-lyase | 6-methyl-3-hydroxy-octanoyl-ACP -> H2O + 6-methyl-trans-oct-2-enoyl-ACP | cytosol | 4.2.1.0 | - | -